# Metabolic pathways - Herbiconiux sp. L3-i23 (part 5 of 5)
KEGG pathway heh01100
Organism: Herbiconiux sp. L3-i23 (Prokaryotes > Bacteria > Actinomycetota > Herbiconiux)
Derived from the reference map by orthology, which does not show that the pathway is active here.

Further reactions:
- Nicotinate D-ribonucleotide <=> Nicotinate D-ribonucleoside. Nicotinate D-ribonucleotide + H2O <=> Nicotinate D-ribonucleoside + Orthophosphate (R03346, EC 3.1.3.5). Catalysed by 5'-nucleotidase: L3i23_28750; 5'/3'-nucleotidase: surE.
- Nicotinate D-ribonucleoside <=> Nicotinate. Nicotinate D-ribonucleoside + Orthophosphate <=> Nicotinate + alpha-D-Ribose 1-phosphate + H+ (R02295, EC 2.4.2.1). Catalysed by purine-nucleoside phosphorylase: L3i23_03620.
- NAD+ <=> NADP+. ATP + NAD+ <=> ADP + NADP+ (R00104, EC 2.7.1.23). Catalysed by NAD+ kinase: nadK2 (L3i23_10390).
- dGDP <=> dGTP. dGTP + Pyruvate <=> dGDP + Phosphoenolpyruvate (R01858, EC 2.7.1.40). Catalysed by pyruvate kinase: L3i23_15300.
- dGDP <=> dGMP. ATP + dGMP <=> ADP + dGDP (R02090, EC 2.7.4.8). Catalysed by guanylate kinase: L3i23_15530.
- dCDP <=> dCMP. ATP + dCMP <=> ADP + dCDP (R01665, EC 2.7.4.25). Catalysed by CMP/dCMP kinase: L3i23_10490.
- Links Enzyme N6-(lipoyl)lysine + 4-Methyl-2-oxopentanoate and [Dihydrolipoyllysine-residue (2-methylpropanoyl)transferase] S-(3-methylbutanoyl)dihydrolipoyllysine. 4-Methyl-2-oxopentanoate + Enzyme N6-(lipoyl)lysine <=> [Dihydrolipoyllysine-residue (2-methylpropanoyl)transferase] S-(3-methylbutanoyl)dihydrolipoyllysine + CO2 (R01702, EC 1.2.4.4). Catalysed by 2-oxoisovalerate dehydrogenase E1 component subunit alpha: pdhA; 2-oxoisovalerate dehydrogenase E1 component subunit beta: L3i23_29540.
- L-Alanine <=> Pyruvate. L-Alanine + NAD+ + H2O <=> Pyruvate + Ammonia + NADH + H+ (R00396, EC 1.4.1.1). Catalysed by alanine dehydrogenase: ald (L3i23_11160).
- L-Alanine <=> D-Alanine (R00401, EC 5.1.1.1). Catalysed by alanine racemase: alr (L3i23_26120).
- 2,3-Dihydroxytoluene <=> 2-Hydroxy-6-keto-2,4-heptadienoate. 2,3-Dihydroxytoluene + Oxygen <=> 2-Hydroxy-6-keto-2,4-heptadienoate (R04089, EC 1.13.11.2). Catalysed by catechol 2,3-dioxygenase: L3i23_28480.
- L-Arginine <=> D-Arginine (R00567, EC 5.1.1.10). Catalysed by amino-acid racemase: L3i23_09670.
- Indole <=> L-Tryptophan. L-Serine + Indole <=> L-Tryptophan + H2O (R00674, EC 4.2.1.20). Catalysed by tryptophan synthase alpha chain: trpA; tryptophan synthase beta chain: trpB.
- Pyridoxal phosphate <=> Pyridoxamine phosphate. Pyridoxamine phosphate + H2O + Oxygen <=> Pyridoxal phosphate + Ammonia + Hydrogen peroxide (R00277, EC 1.4.3.5). Catalysed by pyridoxamine 5'-phosphate oxidase: L3i23_07510.
- D-Glucono-1,5-lactone <=> beta-D-Glucose. beta-D-Glucose + NAD+ <=> D-Glucono-1,5-lactone + NADH + H+ (R01520, EC 1.1.1.47). Catalysed by glucose 1-dehydrogenase: L3i23_06520.
- D-Glucono-1,5-lactone <=> beta-D-Glucose. beta-D-Glucose + NADP+ <=> D-Glucono-1,5-lactone + NADPH + H+ (R01521, EC 1.1.1.47). Catalysed by glucose 1-dehydrogenase: L3i23_06520.
- D-Gluconic acid <=> 6-Phospho-D-gluconate. ATP + D-Gluconic acid <=> ADP + 6-Phospho-D-gluconate (R01737, EC 2.7.1.12). Catalysed by gluconokinase: gntK (L3i23_23910); gluconokinase: L3i23_13390.
- O-Phospho-L-serine <=> L-Cysteine. O-Phospho-L-serine + Hydrogen sulfide <=> L-Cysteine + Orthophosphate (R07274, EC 2.5.1.47). Catalysed by cysteine synthase: L3i23_11320.
- Thymine <=> Thymidine. Thymidine + Orthophosphate <=> Thymine + 2-Deoxy-D-ribose 1-phosphate (R01570, EC 2.4.2.4). Catalysed by thymidine phosphorylase: deoA (L3i23_03580).
- Thymidine <=> dTMP. ATP + Thymidine <=> ADP + dTMP (R01567, EC 2.7.1.21). Catalysed by thymidine kinase: L3i23_02950.
- dTTP <=> dTMP. dTTP + H2O <=> dTMP + Diphosphate (R11323, EC 3.6.1.-). Catalysed by nucleoside triphosphate pyrophosphatase: L3i23_03660.
- Thymidine <=> dTMP. dTMP + H2O <=> Thymidine + Orthophosphate (R01569, EC 3.1.3.5). Catalysed by 5'-nucleotidase: L3i23_28750; 5'/3'-nucleotidase: surE.
- 3-Oxopimeloyl-CoA <=> Glutaryl-CoA. 3-Oxopimeloyl-CoA + CoA <=> Glutaryl-CoA + Acetyl-CoA (R05586, EC 2.3.1.16). Catalysed by acetyl-CoA acyltransferase: fadA.
- Biotin <=> Biotinyl-5'-AMP. ATP + Biotin <=> Diphosphate + Biotinyl-5'-AMP (R01074, EC 6.3.4.15). Catalysed by BirA family transcriptional regulator, biotin operon repressor / biotin---[acetyl-CoA-carboxylase] ligase: L3i23_03740.
- Biotinyl-5'-AMP <=> Holo-[carboxylase]. Biotinyl-5'-AMP + Apo-[carboxylase] <=> AMP + Holo-[carboxylase] (R05145, EC 6.3.4.15). Catalysed by BirA family transcriptional regulator, biotin operon repressor / biotin---[acetyl-CoA-carboxylase] ligase: L3i23_03740.
- Allantoate <=> (S)-Ureidoglycine. Allantoate + H2O <=> (S)-Ureidoglycine + Ammonia + CO2 (R02423, EC 3.5.3.9). Catalysed by allantoate deiminase: L3i23_01870.
- HCO3- <=> CO2. HCO3- + H+ <=> CO2 + H2O (R10092, EC 4.2.1.1). Catalysed by carbonic anhydrase: L3i23_23390.
- (S)-Ureidoglycine <=> Glycine. (S)-Ureidoglycine + Glyoxylate <=> Glycine + Oxalureate (R10908, EC 2.6.1.112). Catalysed by (S)-ureidoglycine---glyoxylate transaminase: L3i23_01860.
- ADP-glucose <=> alpha-Maltose 1-phosphate. ADP-glucose + D-Glucose 1-phosphate <=> ADP + alpha-Maltose 1-phosphate (R11530, EC 2.4.1.342). Catalysed by alpha-maltose-1-phosphate synthase: L3i23_14730.
- alpha-Maltose 1-phosphate <=> Amylose. alpha-Maltose 1-phosphate + Amylose(n) <=> Orthophosphate + Amylose(n+2) (R09994, EC 2.4.99.16). Catalysed by starch synthase (maltosyl-transferring): glgE2 (L3i23_07110).
- Starch <=> Dextrin. Starch <=> Dextrin + Maltose (R02112, EC 3.2.1.1). Catalysed by maltose alpha-D-glucosyltransferase / alpha-amylase: L3i23_14690.
- Maltodextrin <=> Maltose. Maltodextrin + H2O <=> Maltose (R11262, EC 3.2.1.1). Catalysed by maltose alpha-D-glucosyltransferase / alpha-amylase: L3i23_14690.
- Maltose <=> D-Glucose. Maltose + H2O <=> 2 D-Glucose (R00028, EC 3.2.1.20). Catalysed by alpha-glucosidase: L3i23_01510, L3i23_16450.
- Maltose <=> alpha,alpha-Trehalose (R01557, EC 5.4.99.16). Catalysed by maltose alpha-D-glucosyltransferase / alpha-amylase: L3i23_14690.
- Maltose <=> alpha-Maltose 1-phosphate. ATP + Maltose <=> ADP + alpha-Maltose 1-phosphate (R09945, EC 2.7.1.175). Catalysed by maltokinase: L3i23_08910.
- Naringenin <=> Naringenin 7-O-beta-D-glucoside. Naringenin 7-O-beta-D-glucoside + H2O <=> Naringenin + beta-D-Glucose (R13081, EC 3.2.1.21). Catalysed by beta-glucosidase: L3i23_00870, L3i23_02670, L3i23_05010, L3i23_24710.
- (S)-4-Hydroxymandelonitrile <=> Dhurrin. Dhurrin + H2O <=> (S)-4-Hydroxymandelonitrile + beta-D-Glucose (R10035, EC 3.2.1.21). Catalysed by beta-glucosidase: L3i23_00870, L3i23_02670, L3i23_05010, L3i23_24710.
- Sphinganine 1-phosphate <=> Ethanolamine phosphate. Sphinganine 1-phosphate <=> Ethanolamine phosphate + Hexadecanal (R02464, EC 4.1.2.27). Catalysed by sphinganine-1-phosphate aldolase: L3i23_22410.
- Reduced FMN <=> FMN. Reduced FMN + NADP+ <=> FMN + NADPH + H+ (R05706, EC 1.5.1.38). Catalysed by FMN reductase: L3i23_09430, sflA.
- Formaldehyde <=> Formate. Formaldehyde + NAD+ + H2O <=> Formate + NADH + H+ (R00604, EC 1.2.1.46). Catalysed by glutathione-independent formaldehyde dehydrogenase: L3i23_12440.
- 5-Oxoproline <=> L-Glutamate. ATP + 5-Oxoproline + 2 H2O <=> ADP + Orthophosphate + L-Glutamate (R00251, EC 3.5.2.9). Catalysed by 5-oxoprolinase (ATP-hydrolysing) subunit A: L3i23_25510.
- Propanoate <=> Propanoyl-CoA. ATP + Propanoate + CoA <=> AMP + Diphosphate + Propanoyl-CoA (R00925, EC 6.2.1.1). Catalysed by acetyl-CoA synthetase: acsA.
- Propanoate <=> Propanoyl phosphate. ATP + Propanoate <=> ADP + Propanoyl phosphate (R01353, EC 2.7.2.1). Catalysed by acetate kinase: ackA.
- D-Tagatose 6-phosphate <=> D-Tagatose 1,6-bisphosphate. D-Tagatose 6-phosphate + ATP <=> D-Tagatose 1,6-bisphosphate + ADP (R03236, EC 2.7.1.11). Catalysed by ATP-dependent phosphofructokinase / diphosphate-dependent phosphofructokinase: pfkA.
- myo-Inositol 4-phosphate <=> myo-Inositol. myo-Inositol 4-phosphate + H2O <=> myo-Inositol + Orthophosphate (R01186, EC 3.1.3.25). Catalysed by myo-inositol-1(or 4)-monophosphatase: suhB_1.
- Glycerone <=> Glycerone phosphate. Phosphoenolpyruvate + Glycerone <=> Pyruvate + Glycerone phosphate (R01012, EC 2.7.1.121). Catalysed by phosphoenolpyruvate---glycerone phosphotransferase subunit DhaK: dhaK (L3i23_14590); phosphoenolpyruvate---glycerone phosphotransferase subunit DhaL: L3i23_14580; phosphoenolpyruvate---glycerone phosphotransferase subunit DhaM: dhaM (L3i23_14570).
- 4-Aminobutyraldehyde <=> 4-Aminobutanoate. 4-Aminobutyraldehyde + NADP+ + H2O <=> 4-Aminobutanoate + NADPH + H+ (R01986, EC 1.2.1.3). Catalysed by aldehyde dehydrogenase (NAD+): L3i23_26760.
- 4-Aminobutyraldehyde <=> 4-Aminobutanoate. 4-Aminobutyraldehyde + NAD+ + H2O <=> 4-Aminobutanoate + NADH + H+ (R02549, EC 1.2.1.3). Catalysed by aldehyde dehydrogenase (NAD+): L3i23_26760.
- Putrescine <=> N-Acetylputrescine. Acetyl-CoA + Putrescine <=> CoA + N-Acetylputrescine (R01154, EC 2.3.1.57). Catalysed by diamine N-acetyltransferase: speG (L3i23_25680).
- 3,4-Dihydroxymandelaldehyde <=> 3,4-Dihydroxyphenylethyleneglycol. 3,4-Dihydroxyphenylethyleneglycol + NAD+ <=> 3,4-Dihydroxymandelaldehyde + NADH + H+ (R04880, EC 1.1.1.1). Catalysed by alcohol dehydrogenase, propanol-preferring: L3i23_05660, L3i23_30210.
- L-Glutamate 5-semialdehyde <=> L-Glutamate. L-Glutamate 5-semialdehyde + NAD+ + H2O <=> L-Glutamate + NADH + H+ (R00245, EC 1.2.1.88). Catalysed by RHH-type transcriptional regulator, proline utilization regulon repressor / proline dehydrogenase / delta 1-pyrroline-5-carboxylate dehydrogenase: L3i23_00770.
- UDP-L-arabinose <=> UDP-L-arabinofuranose (R09009, EC 5.4.99.9). Catalysed by UDP-galactopyranose mutase: L3i23_03940.
- Lactose <=> alpha-D-Glucose + D-Galactose. Lactose + H2O <=> alpha-D-Glucose + D-Galactose (R01678, EC 3.2.1.23). Catalysed by beta-galactosidase: lacZ (L3i23_10720).
- Raffinose <=> Sucrose. Raffinose + H2O <=> D-Galactose + Sucrose (R01103, EC 3.2.1.22). Catalysed by alpha-galactosidase: L3i23_10730.
- Melibiose <=> D-Glucose. Melibiose + H2O <=> D-Galactose + D-Glucose (R01101, EC 3.2.1.22). Catalysed by alpha-galactosidase: L3i23_10730.
- D-Gal alpha 1->6D-Gal alpha 1->6D-Glucose <=> D-Galactose. D-Gal alpha 1->6D-Gal alpha 1->6D-Glucose + H2O <=> D-Galactose + Melibiose (R05549, EC 3.2.1.22). Catalysed by alpha-galactosidase: L3i23_10730.
- Raffinose <=> Stachyose. Stachyose + H2O <=> Raffinose + D-Galactose (R03634, EC 3.2.1.22). Catalysed by alpha-galactosidase: L3i23_10730.
- sn-Glycerol 3-phosphate <=> Glycerol. sn-Glycerol 3-phosphate + H2O <=> Glycerol + Orthophosphate (R00841, EC 3.1.3.21). Catalysed by glycerol-1-phosphatase: L3i23_10320.
- sn-Glycerol 3-phosphate <=> Glycerone phosphate. sn-Glycerol 3-phosphate + NAD+ <=> Glycerone phosphate + NADH + H+ (R00842, EC 1.1.1.94). Catalysed by glycerol-3-phosphate dehydrogenase (NAD(P)+): gpsA (L3i23_06040).
- sn-Glycerol 3-phosphate <=> Glycerone phosphate. sn-Glycerol 3-phosphate + NADP+ <=> Glycerone phosphate + NADPH + H+ (R00844, EC 1.1.1.94). Catalysed by glycerol-3-phosphate dehydrogenase (NAD(P)+): gpsA.
- sn-Glycerol 3-phosphate <=> Glycerol. ATP + Glycerol <=> ADP + sn-Glycerol 3-phosphate (R00847, EC 2.7.1.30). Catalysed by glycerol kinase: L3i23_03230, glpK (L3i23_14610).
- sn-Glycerol 3-phosphate <=> Glycerone phosphate. sn-Glycerol 3-phosphate + FAD <=> Glycerone phosphate + FADH2 (R00848, EC 1.1.5.3). Catalysed by glycerol-3-phosphate dehydrogenase: L3i23_25900.
- 1,2-Diacyl-sn-glycerol <=> Phosphatidate. ATP + 1,2-Diacyl-sn-glycerol <=> ADP + Phosphatidate (R02240, EC 2.7.1.107). Catalysed by diacylglycerol kinase (ATP): L3i23_05750.
- N-Acetyl-D-glucosamine 6-phosphate <=> D-Glucosamine 6-phosphate. N-Acetyl-D-glucosamine 6-phosphate + H2O <=> D-Glucosamine 6-phosphate + Acetate (R02059, EC 3.5.1.25). Catalysed by N-acetylglucosamine-6-phosphate deacetylase: nagA (L3i23_24310).
- Lactosylceramide <=> Globotriaosylceramide. H2O + Globotriaosylceramide <=> D-Galactose + Lactosylceramide (R05961, EC 3.2.1.22). Catalysed by alpha-galactosidase: L3i23_10730.
- CDP-diacylglycerol <=> Phosphatidylglycerophosphate. CDP-diacylglycerol + sn-Glycerol 3-phosphate <=> CMP + Phosphatidylglycerophosphate (R01801, EC 2.7.8.5). Catalysed by CDP-diacylglycerol---glycerol-3-phosphate 3-phosphatidyltransferase: L3i23_09880.
- CDP-diacylglycerol + Phosphatidylglycerol <=> Cardiolipin. Phosphatidylglycerol + CDP-diacylglycerol <=> Cardiolipin + CMP (R02030, EC 2.7.8.41). Catalysed by cardiolipin synthase (CMP-forming): pgsA (L3i23_11510).
- Cardiolipin <=> Phosphatidylglycerol. 2 Phosphatidylglycerol <=> Cardiolipin + Glycerol (R07390, EC 2.7.8.-). Catalysed by cardiolipin synthase A/B: L3i23_01440.
- D-Glucose 6-phosphate <=> D-Glucose. ATP + D-Glucose <=> ADP + D-Glucose 6-phosphate (R00299, EC 2.7.1.2). Catalysed by glucokinase: L3i23_08500, L3i23_11620.
- D-Glucose 6-phosphate <=> D-Fructose 6-phosphate (R00771, EC 5.3.1.9). Catalysed by glucose-6-phosphate isomerase: pgi_1, pgi_2.
- Lactosylceramide <=> Glucosylceramide. Lactosylceramide + H2O <=> Glucosylceramide + D-Galactose (R03355, EC 3.2.1.23). Catalysed by beta-galactosidase: lacZ.
- Cys-Gly <=> Glycine + L-Cysteine. Cys-Gly + H2O <=> L-Cysteine + Glycine (R00899, EC 3.4.11.1, 3.4.11.2). Catalysed by leucyl aminopeptidase: pepA (L3i23_16700); aminopeptidase N: L3i23_19950.
- R-S-Cysteinylglycine <=> S-Substituted L-cysteine. R-S-Cysteinylglycine + H2O <=> S-Substituted L-cysteine + Glycine (R04951, EC 3.4.11.1, 3.4.11.2). Catalysed by leucyl aminopeptidase: pepA; aminopeptidase N: L3i23_19950.
- Glutathione disulfide <=> Glutathione. 2 Glutathione + NADP+ <=> Glutathione disulfide + NADPH + H+ (R00115, EC 1.8.1.7). Catalysed by glutathione reductase (NADPH): L3i23_30160.
- Glutathione disulfide <=> Glutathione. Hydrogen peroxide + 2 Glutathione <=> Glutathione disulfide + 2 H2O (R00274, EC 1.11.1.9). Catalysed by glutathione peroxidase: L3i23_19040.
- (R)-2,3-Dihydroxypropane-1-sulfonate <=> (2R)-3-Sulfolactate. (R)-2,3-Dihydroxypropane-1-sulfonate + 2 NAD+ + H2O <=> (2R)-3-Sulfolactate + 2 NADH + 2 H+ (R09545, EC 1.1.1.308). Catalysed by sulfopropanediol 3-dehydrogenase: hisD_2 (L3i23_19790).
- Peptide <=> L-Proline. Peptide + H2O <=> L-Proline + Peptide (R00135, EC 3.4.11.5). Catalysed by proline iminopeptidase: L3i23_28340.
- 4-Hydroxy-2-oxoglutarate <=> Glyoxylate. 4-Hydroxy-2-oxoglutarate <=> Pyruvate + Glyoxylate (R00470, EC 4.1.3.42). Catalysed by 2-dehydro-3-deoxyphosphogluconate aldolase / (4S)-4-hydroxy-2-oxoglutarate aldolase: eda.
- L-Asparagine <=> L-Aspartate. L-Asparagine + H2O <=> L-Aspartate + Ammonia (R00485, EC 3.5.1.1). Catalysed by L-asparaginase: ansA (L3i23_07570).
- ITP <=> IMP. ITP + H2O <=> IMP + Diphosphate (R00720, EC 3.6.1.66). Catalysed by XTP/dITP diphosphohydrolase: L3i23_21480.
- ITP <=> IDP. ATP + IDP <=> ADP + ITP (R00722, EC 2.7.4.6). Catalysed by nucleoside-diphosphate kinase: ndk.
- Ethanol <=> Acetaldehyde. Ethanol + NAD+ <=> Acetaldehyde + NADH + H+ (R00754, EC 1.1.1.1). Catalysed by alcohol dehydrogenase, propanol-preferring: L3i23_05660, L3i23_30210.
- Dolichyl phosphate D-mannose <=> GDP-mannose + Dolichyl phosphate. GDP-mannose + Dolichyl phosphate <=> GDP + Dolichyl phosphate D-mannose (R01009, EC 2.4.1.83). Catalysed by dolichol-phosphate mannosyltransferase: L3i23_03730.
- D-Ribose <=> D-Ribose 5-phosphate. ATP + D-Ribose <=> ADP + D-Ribose 5-phosphate (R01051, EC 2.7.1.15). Catalysed by ribokinase: rbsK_1 (L3i23_03160).
- O-Acetyl-L-homoserine <=> L-Homocysteine. O-Acetyl-L-homoserine + Hydrogen sulfide <=> L-Homocysteine + Acetate (R01287, EC 2.5.1.49). Catalysed by O-acetylhomoserine (thiol)-lyase: L3i23_20670, L3i23_21750.
- D-Xylose <=> D-Xylulose (R01432, EC 5.3.1.5). Catalysed by xylose isomerase: xylA, L3i23_03280.
- D-Xylose <=> Xylitol. Xylitol + Oxygen <=> D-Xylose + Hydrogen peroxide (R07152, EC 1.1.3.41). Catalysed by alditol oxidase: L3i23_18880.
- Deoxycytidine <=> dCMP. dCMP + H2O <=> Deoxycytidine + Orthophosphate (R01664, EC 3.1.3.5). Catalysed by 5'-nucleotidase: L3i23_28750; 5'/3'-nucleotidase: surE.
- Pyridoxal <=> Pyridoxine. Pyridoxine + NADP+ <=> Pyridoxal + NADPH + H+ (R01708, EC 1.1.1.65). Catalysed by pyridoxine 4-dehydrogenase: L3i23_22090.
- Pyridoxal <=> Pyridoxamine. Pyridoxamine + H2O + Oxygen <=> Pyridoxal + Ammonia + Hydrogen peroxide (R01710, EC 1.4.3.5). Catalysed by pyridoxamine 5'-phosphate oxidase: L3i23_07510.
- Pyridoxal <=> Pyridoxine. Pyridoxine + Oxygen <=> Pyridoxal + Hydrogen peroxide (R01711, EC 1.4.3.5). Catalysed by pyridoxamine 5'-phosphate oxidase: L3i23_07510.
- O-Acetyl-L-homoserine <=> L-Homoserine. Acetyl-CoA + L-Homoserine <=> CoA + O-Acetyl-L-homoserine (R01776, EC 2.3.1.31). Catalysed by homoserine O-acetyltransferase/O-succinyltransferase: metX.
- O-Acetyl-L-homoserine <=> L-Homocysteine. O-Acetyl-L-homoserine + Thiosulfate + Thioredoxin + H+ <=> L-Homocysteine + Sulfite + Thioredoxin disulfide + Acetate (R02026). Catalysed by cystathionine gamma-synthase: metB; O-acetylhomoserine (thiol)-lyase: L3i23_20670, L3i23_21750.
- Imidazole-4-acetaldehyde <=> Imidazole-4-acetate. Imidazole-4-acetaldehyde + NAD+ + H2O <=> Imidazole-4-acetate + NADH + H+ (R04065, EC 1.2.1.3). Catalysed by aldehyde dehydrogenase (NAD+): L3i23_26760.
- Mannitol <=> D-Mannitol 1-phosphate. D-Mannitol 1-phosphate + H2O <=> Mannitol + Orthophosphate (R02167, EC 3.1.3.22). Catalysed by mannitol-1-/sugar-/sorbitol-6-phosphatase: L3i23_21100.
- D-Mannitol 1-phosphate <=> D-Fructose 6-phosphate. D-Mannitol 1-phosphate + NAD+ <=> D-Fructose 6-phosphate + NADH + H+ (R00758, EC 1.1.1.17). Catalysed by mannitol-1-phosphate 5-dehydrogenase: mtlD (L3i23_26310).
- Nicotinamide-beta-riboside <=> Nicotinamide. Nicotinamide-beta-riboside + Orthophosphate <=> Nicotinamide + alpha-D-Ribose 1-phosphate (R02294, EC 2.4.2.1). Catalysed by purine-nucleoside phosphorylase: L3i23_03620.
- Nicotinamide-beta-riboside <=> Nicotinamide D-ribonucleotide. Nicotinamide D-ribonucleotide + H2O <=> Nicotinamide-beta-riboside + Orthophosphate (R02323, EC 3.1.3.5). Catalysed by 5'-nucleotidase: L3i23_28750; 5'/3'-nucleotidase: surE.
- Nicotinamide D-ribonucleotide <=> NAD+. NAD+ + H2O <=> AMP + Nicotinamide D-ribonucleotide (R00103, EC 3.6.1.22). Catalysed by NAD+ diphosphatase: L3i23_22240.
- Nicotinamide D-ribonucleotide <=> NAD+. ATP + Nicotinamide D-ribonucleotide <=> Diphosphate + NAD+ (R00137, EC 2.7.7.18). Catalysed by nicotinate-nucleotide adenylyltransferase: nadD.
- Nicotinamide D-ribonucleotide <=> Nicotinate D-ribonucleotide. Nicotinamide D-ribonucleotide + H2O <=> Nicotinate D-ribonucleotide + Ammonia (R02322, EC 3.5.1.42). Catalysed by nicotinamide-nucleotide amidase: L3i23_09890.
- Deoxycytidine <=> Deoxyuridine. Deoxycytidine + H2O <=> Deoxyuridine + Ammonia (R02485, EC 3.5.4.5). Catalysed by cytidine deaminase: cdd.
- Deoxyuridine <=> dUMP. ATP + Deoxyuridine <=> ADP + dUMP (R02099, EC 2.7.1.21). Catalysed by thymidine kinase: L3i23_02950.
- Deoxyuridine <=> dUMP. dUMP + H2O <=> Deoxyuridine + Orthophosphate (R02102, EC 3.1.3.5). Catalysed by 5'-nucleotidase: L3i23_28750; 5'/3'-nucleotidase: surE.
- Deoxyuridine <=> Uracil. Deoxyuridine + Orthophosphate <=> Uracil + 2-Deoxy-D-ribose 1-phosphate (R02484, EC 2.4.2.4, 2.4.2.1). Catalysed by thymidine phosphorylase: deoA; purine-nucleoside phosphorylase: L3i23_03620.
- Mannitol <=> D-Mannitol 1-phosphate. Protein N(pi)-phospho-L-histidine + Mannitol <=> Protein histidine + D-Mannitol 1-phosphate (R02704, EC 2.7.1.197). Catalysed by mannitol PTS system EIIA component: L3i23_15260, L3i23_26320; mannitol PTS system EIICBA or EIICB component: mtlA (L3i23_26330).
- beta-D-Fructose 6-phosphate <=> alpha-D-Glucose 6-phosphate. alpha-D-Glucose 6-phosphate <=> beta-D-Fructose 6-phosphate (R02740, EC 5.3.1.9). Catalysed by glucose-6-phosphate isomerase: pgi_1, pgi_2.
- 2-Deoxy-D-ribose 5-phosphate <=> D-Glyceraldehyde 3-phosphate. 2-Deoxy-D-ribose 5-phosphate <=> D-Glyceraldehyde 3-phosphate + Acetaldehyde (R01066, EC 4.1.2.4). Catalysed by deoxyribose-phosphate aldolase: deoC (L3i23_15610).
- 2-Deoxy-D-ribose 5-phosphate <=> Deoxyribose. 2-Deoxy-D-ribose 5-phosphate + ADP <=> Deoxyribose + ATP (R02750, EC 2.7.1.15). Catalysed by ribokinase: rbsK_1.
- 3-Oxoacyl-[acyl-carrier protein] <=> (3R)-3-Hydroxyacyl-[acyl-carrier protein]. (3R)-3-Hydroxyacyl-[acyl-carrier protein] + NADP+ <=> 3-Oxoacyl-[acyl-carrier protein] + NADPH + H+ (R02767, EC 1.1.1.100). Catalysed by 3-oxoacyl-[acyl-carrier protein] reductase: L3i23_14840, L3i23_17710.
- UDP-N-acetylmuramoyl-L-alanine <=> UDP-N-acetylmuramoyl-L-alanyl-D-glutamate. ATP + UDP-N-acetylmuramoyl-L-alanine + D-Glutamate <=> ADP + Orthophosphate + UDP-N-acetylmuramoyl-L-alanyl-D-glutamate (R02783, EC 6.3.2.9). Catalysed by UDP-N-acetylmuramoylalanine--D-glutamate ligase: murD (L3i23_11780).
- UDP-N-acetylmuramoyl-L-alanyl-gamma-D-glutamyl-L-lysine <=> UDPMurNAc(oyl-L-Ala-D-gamma-Glu-L-Lys-D-Ala-D-Ala). ATP + UDP-N-acetylmuramoyl-L-alanyl-gamma-D-glutamyl-L-lysine + D-Alanyl-D-alanine <=> ADP + Orthophosphate + UDPMurNAc(oyl-L-Ala-D-gamma-Glu-L-Lys-D-Ala-D-Ala) (R04573, EC 6.3.2.10). Catalysed by UDP-N-acetylmuramoyl-tripeptide--D-alanyl-D-alanine ligase: murF.
- UDPMurNAc(oyl-L-Ala-D-gamma-Glu-L-Lys-D-Ala-D-Ala) <=> MurAc(oyl-L-Ala-D-gamma-Glu-L-Lys-D-Ala-D-Ala)-diphospho-undecaprenol. UDPMurNAc(oyl-L-Ala-D-gamma-Glu-L-Lys-D-Ala-D-Ala) + di-trans,poly-cis-Undecaprenyl phosphate <=> UMP + MurAc(oyl-L-Ala-D-gamma-Glu-L-Lys-D-Ala-D-Ala)-diphospho-undecaprenol (R05629, EC 2.7.8.13). Catalysed by phospho-N-acetylmuramoyl-pentapeptide-transferase: mraY.
- MurAc(oyl-L-Ala-D-gamma-Glu-L-Lys-D-Ala-D-Ala)-diphospho-undecaprenol <=> Undecaprenyl-diphospho-N-acetylmuramoyl-(N-acetylglucosamine)-L-alanyl-gamma-D-glutamyl-L-lysyl-D-alanyl-D-alanine. MurAc(oyl-L-Ala-D-gamma-Glu-L-Lys-D-Ala-D-Ala)-diphospho-undecaprenol + UDP-N-acetyl-alpha-D-glucosamine <=> Undecaprenyl-diphospho-N-acetylmuramoyl-(N-acetylglucosamine)-L-alanyl-gamma-D-glutamyl-L-lysyl-D-alanyl-D-alanine + UDP (R05662, EC 2.4.1.227). Catalysed by UDP-N-acetylglucosamine--N-acetylmuramyl-(pentapeptide) pyrophosphoryl-undecaprenol N-acetylglucosamine transferase: murG.
- Undecaprenyl-diphospho-N-acetylmuramoyl-(N-acetylglucosamine)-L-alanyl-gamma-D-glutamyl-L-lysyl-D-alanyl-D-alanine <=> Undecaprenyl-diphospho-N-acetylmuramoyl-(N-acetylglucosamine)-L-alanyl-D-isoglutaminyl-L-lysyl-D-alanyl-D-alanine. ATP + Undecaprenyl-diphospho-N-acetylmuramoyl-(N-acetylglucosamine)-L-alanyl-gamma-D-glutamyl-L-lysyl-D-alanyl-D-alanine + Ammonia <=> ADP + Orthophosphate + Undecaprenyl-diphospho-N-acetylmuramoyl-(N-acetylglucosamine)-L-alanyl-D-isoglutaminyl-L-lysyl-D-alanyl-D-alanine (R05030, EC 6.3.5.13). Catalysed by lipid II isoglutaminyl synthase (glutamine-hydrolysing): L3i23_16640.
- XTP <=> Xanthosine 5'-phosphate. XTP + H2O <=> Xanthosine 5'-phosphate + Diphosphate (R02720, EC 3.6.1.66). Catalysed by XTP/dITP diphosphohydrolase: L3i23_21480.
- Pantetheine <=> Pantetheine 4'-phosphate. ATP + Pantetheine <=> ADP + Pantetheine 4'-phosphate (R02971, EC 2.7.1.33). Catalysed by type I pantothenate kinase: coaA.
- UDP-N-acetylmuramoyl-L-alanine <=> UDP-N-acetylmuramate. ATP + UDP-N-acetylmuramate + L-Alanine <=> ADP + Orthophosphate + UDP-N-acetylmuramoyl-L-alanine (R03193, EC 6.3.2.8). Catalysed by UDP-N-acetylmuramate--alanine ligase: murC (L3i23_11810).
- O-Acetyl-L-homoserine <=> L-Cystathionine. O-Acetyl-L-homoserine + L-Cysteine <=> L-Cystathionine + Acetate (R03217, EC 2.5.1.48). Catalysed by cystathionine gamma-synthase: metB.
- 4-Trimethylammoniobutanal <=> 4-Trimethylammoniobutanoate. 4-Trimethylammoniobutanal + NAD+ + H2O <=> 4-Trimethylammoniobutanoate + NADH + H+ (R03283, EC 1.2.1.3). Catalysed by aldehyde dehydrogenase (NAD+): L3i23_26760.
- 3'-AMP <=> Adenosine. 3'-AMP + H2O <=> Adenosine + Orthophosphate (R01562, EC 3.1.3.6). Catalysed by 5'/3'-nucleotidase: surE.
- 3'-UMP <=> Uridine. 3'-UMP + H2O <=> Uridine + Orthophosphate (R01877, EC 3.1.3.6). Catalysed by 5'/3'-nucleotidase: surE.
- Carbamate <=> Carbamoyl phosphate. ATP + Carbamate <=> ADP + Carbamoyl phosphate (R01395, EC 6.3.5.5). Catalysed by carbamoyl-phosphate synthase large subunit: carB; carbamoyl-phosphate synthase small subunit: carA.
- D-Allose 6-phosphate <=> D-Allulose 6-phosphate (R09030, EC 5.3.1.6). Catalysed by ribose 5-phosphate isomerase B: L3i23_19930.
- L-Selenocysteine <=> L-Alanine + Hydrogen selenide. L-Selenocysteine + Reduced acceptor <=> Hydrogen selenide + L-Alanine + Acceptor (R03599, EC 4.4.1.16). Catalysed by cysteine desulfurase / selenocysteine lyase: csd (L3i23_19870).
- Glutaminyl-tRNA <=> L-Glutamyl-tRNA(Gln). Glutaminyl-tRNA + L-Glutamate + Orthophosphate + ADP <=> L-Glutamyl-tRNA(Gln) + L-Glutamine + ATP + H2O (R03905, EC 6.3.5.7). Catalysed by aspartyl-tRNA(Asn)/glutamyl-tRNA(Gln) amidotransferase subunit A: gatA (L3i23_07230); aspartyl-tRNA(Asn)/glutamyl-tRNA(Gln) amidotransferase subunit B: gatB (L3i23_07240); aspartyl-tRNA(Asn)/glutamyl-tRNA(Gln) amidotransferase subunit C: gatC (L3i23_07220).
- 3'-CMP <=> Cytidine. 3'-CMP + H2O <=> Cytidine + Orthophosphate (R02370, EC 3.1.3.6). Catalysed by 5'/3'-nucleotidase: surE.
- alpha-D-Galactosyl-(1->4)-beta-D-galactosyl-(1->4)-beta-D-glucosyl-(1<->1)-ceramide <=> Lactosylceramide. alpha-D-Galactosyl-(1->4)-beta-D-galactosyl-(1->4)-beta-D-glucosyl-(1<->1)-ceramide + H2O <=> D-Galactose + Lactosylceramide (R03618, EC 3.2.1.22). Catalysed by alpha-galactosidase: L3i23_10730.
- Phenylpropanoate <=> cis-3-(Carboxy-ethyl)-3,5-cyclo-hexadiene-1,2-diol. Phenylpropanoate + Oxygen + NADH + H+ <=> cis-3-(Carboxy-ethyl)-3,5-cyclo-hexadiene-1,2-diol + NAD+ (R06782, EC 1.14.12.19). Catalysed by 3-phenylpropionate/trans-cinnamate dioxygenase ferredoxin component: L3i23_14930.
- 5-Hydroxyindoleacetaldehyde <=> 5-Hydroxyindoleacetate. 5-Hydroxyindoleacetaldehyde + NAD+ + H2O <=> 5-Hydroxyindoleacetate + H+ + NADH (R04903, EC 1.2.1.3). Catalysed by aldehyde dehydrogenase (NAD+): L3i23_26760.
- L-Selenocysteine <=> L-Selenocystathionine. O-Phosphorylhomoserine + L-Selenocysteine <=> L-Selenocystathionine + Orthophosphate (R04944, EC 2.5.1.48). Catalysed by cystathionine gamma-synthase: metB.
- L-Selenocystathionine <=> Selenohomocysteine. L-Selenocystathionine + H2O <=> Selenohomocysteine + Ammonia + Pyruvate (R04941, EC 4.4.1.13). Catalysed by cysteine-S-conjugate beta-lyase: L3i23_21720, L3i23_23280.
- Selenohomocysteine <=> L-Selenomethionine. Selenohomocysteine + 5-Methyltetrahydropteroyltri-L-glutamate <=> L-Selenomethionine + Tetrahydropteroyltri-L-glutamate (R09365, EC 2.1.1.14). Catalysed by 5-methyltetrahydropteroyltriglutamate--homocysteine methyltransferase: metE.
- L-Selenomethionine <=> Selenomethionyl-tRNA(Met). ATP + L-Selenomethionine + tRNA(Met) <=> AMP + Diphosphate + Selenomethionyl-tRNA(Met) (R04773, EC 6.1.1.10). Catalysed by methionyl-tRNA synthetase: metG (L3i23_24200).
- L-Selenocysteine <=> L-Selenocystathionine. O-Succinyl-L-homoserine + L-Selenocysteine <=> L-Selenocystathionine + Succinate (R04946, EC 2.5.1.48). Catalysed by cystathionine gamma-synthase: metB.
- Guanosine 3'-phosphate <=> Guanosine. Guanosine 3'-phosphate + H2O <=> Guanosine + Orthophosphate (R02148, EC 3.1.3.6). Catalysed by 5'/3'-nucleotidase: surE.
- trans-3-Chloroacrylic acid <=> trans-3-Chloroallyl aldehyde. trans-3-Chloroallyl aldehyde + H2O <=> trans-3-Chloroacrylic acid + 2 H+ (R05237, EC 1.2.1.3). Catalysed by aldehyde dehydrogenase (NAD+): L3i23_26760.
- trans-3-Chloroallyl aldehyde <=> trans-3-Chloro-2-propene-1-ol. trans-3-Chloro-2-propene-1-ol + NAD+ <=> trans-3-Chloroallyl aldehyde + NADH + H+ (R05233, EC 1.1.1.1). Catalysed by alcohol dehydrogenase, propanol-preferring: L3i23_05660, L3i23_30210.
- cis-3-Chloroacrylic acid <=> cis-3-Chloroallyl aldehyde. cis-3-Chloroallyl aldehyde + H2O <=> cis-3-Chloroacrylic acid + 2 H+ (R05238, EC 1.2.1.3). Catalysed by aldehyde dehydrogenase (NAD+): L3i23_26760.
- cis-3-Chloroallyl aldehyde <=> cis-3-Chloro-2-propene-1-ol. cis-3-Chloro-2-propene-1-ol + NAD+ <=> cis-3-Chloroallyl aldehyde + NADH + H+ (R05234, EC 1.1.1.1). Catalysed by alcohol dehydrogenase, propanol-preferring: L3i23_05660, L3i23_30210.
- Chloroacetic acid <=> Chloroacetaldehyde. Chloroacetaldehyde + NAD+ + H2O <=> Chloroacetic acid + NADH + H+ (R05286, EC 1.2.1.3). Catalysed by aldehyde dehydrogenase (NAD+): L3i23_26760.
- 4-Chlorocatechol <=> 5-Chloro-2-hydroxymuconic semialdehyde. 4-Chlorocatechol + Oxygen <=> 5-Chloro-2-hydroxymuconic semialdehyde (R05406, EC 1.13.11.2). Catalysed by catechol 2,3-dioxygenase: L3i23_28480.
- L-Allothreonine <=> Glycine. L-Allothreonine <=> Glycine + Acetaldehyde (R06171, EC 4.1.2.48). Catalysed by threonine aldolase: L3i23_29050.
- (R)-Lipoate <=> Lipoyl-AMP. ATP + (R)-Lipoate <=> Diphosphate + Lipoyl-AMP (R07770, EC 6.3.1.20). Catalysed by lipoate---protein ligase: lplA.
- Linamarin <=> Acetone cyanohydrin. Linamarin + H2O <=> Acetone cyanohydrin + beta-D-Glucose (R10040, EC 3.2.1.21). Catalysed by beta-glucosidase: L3i23_00870, L3i23_02670, L3i23_05010, L3i23_24710.
- (S)-2-Aminobutanoate <=> 2-Oxobutanoate. (S)-2-Aminobutanoate + 2-Oxoglutarate <=> 2-Oxobutanoate + L-Glutamate (R10991, EC 2.6.1.42). Catalysed by branched-chain amino acid aminotransferase: ilvE.
- (R)-Lipoate <=> Enzyme N6-(lipoyl)lysine. ATP + (R)-Lipoate + [Lipoyl-carrier protein]-L-lysine <=> Protein N6-(lipoyl)lysine + AMP + Diphosphate (R11143, EC 6.3.1.20). Catalysed by lipoate---protein ligase: lplA.
- (R)-Lipoate <=> Lipoylprotein. ATP + (R)-Lipoate + Glycine cleavage system H <=> Lipoylprotein + AMP + Diphosphate (R12433, EC 6.3.1.20). Catalysed by lipoate---protein ligase: lplA.
- Dihydrolipoate <=> Dihydrolipoyl-AMP. ATP + Dihydrolipoate <=> Dihydrolipoyl-AMP + Diphosphate (R12434). Catalysed by lipoate---protein ligase: lplA.
- Daidzin <=> Daidzein. Daidzin + H2O <=> Daidzein + beta-D-Glucose (R13051, EC 3.2.1.21). Catalysed by beta-glucosidase: L3i23_00870, L3i23_02670, L3i23_05010, L3i23_24710.
- Acyl-[acyl-carrier protein] + Malonyl-[acyl-carrier protein] <=> 3-Oxoacyl-[acyl-carrier protein] + CO2 + Acyl-carrier protein (R02768, EC 2.3.1.179). Catalysed by 3-oxoacyl-[acyl-carrier-protein] synthase II: L3i23_17170.

Other genes on the map:
- atpB (L3i23_07820): ATP synthase subunit a [K02108]
- atpF (L3i23_07840): ATP synthase subunit b [K02109]
- L3i23_07830: ATP synthase subunit c [K02110]
- atpA (L3i23_07860): ATP synthase subunit alpha [K02111; EC 7.1.2.2, 7.2.2.1]
- atpD (L3i23_07880): ATP synthase subunit beta [K02112; EC 7.1.2.2, 7.2.2.1]
- L3i23_07890: hypothetical protein [K02114]
- atpG (L3i23_07870): ATP synthase gamma chain [K02115]
- ctaD1 (L3i23_12020): putative cytochrome c oxidase subunit 1-alpha [K02274; EC 7.1.1.9]
- L3i23_12010: cytochrome c oxidase subunit II [K02275; EC 7.1.1.9]
- ctaE (L3i23_12080): putative cytochrome c oxidase subunit 3 [K02276; EC 7.1.1.9]
- L3i23_03300: RbsD or FucU transporter [K02431; EC 5.1.3.29]
- L3i23_11390: glucosamine-6-phosphate deaminase [K02564; EC 3.5.99.6]
- L3i23_01910: dehydrogenase [K03885; EC 1.6.5.9]
- L3i23_23650: dehydrogenase [K03885; EC 1.6.5.9]
- L3i23_12070: cystathionine beta-lyase [K03889; EC 7.1.1.8]
- qcrA (L3i23_12060): cytochrome bc1 complex Rieske iron-sulfur subunit [K03890; EC 7.1.1.8]
- L3i23_12050: menaquinol-cytochrome c reductase cytochrome b subunit [K03891; EC 7.1.1.8]
- L3i23_00190: cell division protein FtsI [K05364]
- L3i23_00920: hypothetical protein [K07260; EC 3.4.17.14]
- L3i23_05630: D-alanyl-D-alanine carboxypeptidase [K07260; EC 3.4.17.14]
- ctaF (L3i23_12030): putative cytochrome c oxidase polypeptide 4 [K27109; EC 7.1.1.9]

Modules complete in this genome:
- Valine/isoleucine biosynthesis, pyruvate => valine / 2-oxobutanoate => isoleucine (M00019)
- Serine biosynthesis, glycerate-3P => serine (M00020)
- Cysteine biosynthesis, serine => cysteine (M00021)
- C10-C20 isoprenoid biosynthesis, bacteria (M00364)
- C10-C20 isoprenoid biosynthesis, archaea (M00365)
- Histidine biosynthesis, PRPP => histidine (M00026)
- Ornithine biosynthesis, glutamate => ornithine (M00028)
- De novo purine biosynthesis, PRPP + glutamine => IMP (M00048)
- Adenine ribonucleotide biosynthesis, IMP => ADP,ATP (M00049)
- Guanine ribonucleotide biosynthesis, IMP => GDP,GTP (M00050)
- Pyrimidine ribonucleotide biosynthesis, UMP => UDP/UTP,CDP/CTP (M00052)
- Deoxyribonucleotide biosynthesis, ADP/GDP/CDP/UDP => dATP/dGTP/dCTP/dUTP (M00053)
- beta-Oxidation, acyl-CoA synthesis (M00086)
- Succinate dehydrogenase, prokaryotes (M00149)
- Citrate cycle, first carbon oxidation, oxaloacetate => 2-oxoglutarate (M00010)
- Citrate cycle, second carbon oxidation, 2-oxoglutarate => oxaloacetate (M00011)
- Glycolysis, core module involving three-carbon compounds (M00002)
- Pentose phosphate pathway (Pentose phosphate cycle) (M00004)
- PRPP biosynthesis, ribose-5P => PRPP (M00005)
- Pentose phosphate pathway, oxidative phase, glucose-6P => ribulose-5P (M00006)
- Glycolysis (Embden-Meyerhof pathway), glucose => pyruvate (M00001)
- Pentose phosphate pathway, non-oxidative phase, fructose-6P => ribose-5P (M00007)
- Citrate cycle (TCA cycle, Krebs cycle) (M00009)
- Proline biosynthesis, glutamate => proline (M00015)
- Lysine biosynthesis, succinyl-DAP pathway, aspartate => lysine (M00016)
- Methionine biosynthesis, aspartate => homoserine => methionine (M00017)
- Threonine biosynthesis, aspartate => homoserine => threonine (M00018)
- Coenzyme A biosynthesis, pantothenate => CoA (M00120)
- Cytochrome bc1 complex respiratory unit (M00151)
- Cytochrome c oxidase, prokaryotes (M00155)
- UDP-Glc biosynthesis, Glc => UDP-Glc (M00549)
- Glycine cleavage system (M00621)
- UDP-Gal biosynthesis, Gal => UDP-Gal (M00554)
- Isoleucine biosynthesis, threonine => 2-oxobutanoate => isoleucine (M00570)
- Phosphate acetyltransferase-acetate kinase pathway, acetyl-CoA => acetate (M00579)
- Leucine biosynthesis, 2-oxoisovalerate => 2-oxoisocaproate (M00432)
- Pyruvate oxidation, pyruvate => acetyl-CoA (M00307)
- Arginine biosynthesis, ornithine => arginine (M00844)
- Proline degradation, proline => glutamate (M00970)
- UDP-GlcNAc biosynthesis, prokaryotes, Fru-6P => UDP-GlcNAc (M00909)
- Pyridoxal phosphate biosynthesis, R5P + glyceraldehyde-3P + glutamine => pyridoxal-P (M00916)
- UDP-MurNAc biosynthesis, Fru-6P => UDP-MurNAc (M00995)
- Ornithine-ammonia cycle (M00978)
- UDP-Galf biosynthesis, UDP-Glc => UDP-Galf (M01004)
- Methylcitrate cycle (M00982)
- GDP-Man biosynthesis, Fru-6P => GDP-Man (M01000)

Related pathways:
- Glycolysis / Gluconeogenesis; Citrate cycle (TCA cycle); Pentose phosphate pathway; Pentose and glucuronate interconversions; Fructose and mannose metabolism; Galactose metabolism; Ascorbate and aldarate metabolism; Fatty acid biosynthesis; Fatty acid degradation; Mycolic acid biosynthesis; Ubiquinone and other terpenoid-quinone biosynthesis; Oxidative phosphorylation; Arginine biosynthesis; Purine metabolism; Pyrimidine metabolism; Alanine, aspartate and glutamate metabolism; Glycine, serine and threonine metabolism; Monobactam biosynthesis; Cysteine and methionine metabolism; Valine, leucine and isoleucine degradation; Valine, leucine and isoleucine biosynthesis; Lysine biosynthesis; Lysine degradation; Penicillin and cephalosporin biosynthesis; Arginine and proline metabolism; Carbapenem biosynthesis; Histidine metabolism; Tyrosine metabolism; Phenylalanine metabolism; Benzoate degradation; Tryptophan metabolism; Phenylalanine, tyrosine and tryptophan biosynthesis; Novobiocin biosynthesis; beta-Alanine metabolism; Taurine and hypotaurine metabolism; Selenocompound metabolism; Cyanoamino acid metabolism; D-Amino acid metabolism; Glutathione metabolism; Starch and sucrose metabolism; Other glycan degradation; Amino sugar and nucleotide sugar metabolism; Streptomycin biosynthesis; Polyketide sugar unit biosynthesis; Acarbose and validamycin biosynthesis; Lipopolysaccharide biosynthesis; O-Antigen nucleotide sugar biosynthesis; O-Antigen repeat unit biosynthesis; Exopolysaccharide biosynthesis; Peptidoglycan biosynthesis; Teichoic acid biosynthesis; Glycerolipid metabolism; Inositol phosphate metabolism; Glycerophospholipid metabolism; Arabinogalactan biosynthesis - Mycobacterium; alpha-Linolenic acid metabolism; Sphingolipid metabolism; Pyruvate metabolism; Xylene degradation; Chloroalkane and chloroalkene degradation; Naphthalene degradation; Glyoxylate and dicarboxylate metabolism; Propanoate metabolism; Butanoate metabolism; C5-Branched dibasic acid metabolism; One carbon pool by folate; Methane metabolism; Carbon fixation by Calvin cycle; Other carbon fixation pathways; Thiamine metabolism; Riboflavin metabolism; Vitamin B6 metabolism; Nicotinate and nicotinamide metabolism; Pantothenate and CoA biosynthesis; Biotin metabolism; Lipoic acid metabolism; Folate biosynthesis; Porphyrin metabolism; Terpenoid backbone biosynthesis; Pinene, camphor and geraniol degradation; Nitrogen metabolism; Sulfur metabolism; Degradation of flavonoids; Biosynthesis of various plant secondary metabolites
